Fatty acid synthesis in Staphylococcus aureus 3957
Subsystem of AGORA2 Staphylococcus aureus 3957, a genome-scale metabolic model of Staphylococcus aureus 3957, version 2.01. It holds 124 reactions and 11 genes.

- 2-methylpropionyl-ACP,isobutyryl-ACP + H+ + Malonyl-[acyl-carrier protein] => 4-methyl-3-oxo-pentanoyl-ACP + acyl carrier protein + CO2 in the cytosol. 2-methylpropionyl-ACPmalonyl-[acyl-carrier-protein] C-acyltransferase (decarboxylating) (EC 2.3.1.41), encoded by G348_RS0108550 and G348_RS0108545.
- 4-methyl-3-oxo-pentanoyl-ACP + H+ + NADPH <=> 4-methyl-3-hydroxy-pentanoyl-ACP + NADP+ in the cytosol. 4-methyl-3-oxo-pentanoyl-ACPNADP+ oxidoreductase (EC 1.1.1.100), encoded by G348_RS0109850.
- 3-methylbutanoyl-ACP,isovaleryl-ACP + H+ + Malonyl-[acyl-carrier protein] => 5-methyl-3-oxo-hexanoyl-ACP + acyl carrier protein + CO2 in the cytosol. 3-methylbutanoyl-ACPmalonyl-[acyl-carrier-protein] C-acyltransferase (decarboxylating) (EC 2.3.1.41), encoded by G348_RS0108550 and G348_RS0108545.
- 5-methyl-3-oxo-hexanoyl-ACP + H+ + NADPH <=> 5-methyl-3-hydroxy-hexanoyl-ACP + NADP+ in the cytosol. 5-methyl-3-oxo-hexanoyl-ACPNADP+ oxidoreductase (EC 1.1.1.100), encoded by G348_RS0109850.
- 5-methyl-3-hydroxy-hexanoyl-ACP => 5-methyl-trans-hex-2-enoyl-ACP + H2O in the cytosol. 5-methyl-3-hydroxy-hexanoyl-ACP hydro-lyase (EC 4.2.1.59), no gene assigned.
- 5-methyl-trans-hex-2-enoyl-ACP + H+ + NADH => 5-methyl-hexanoyl-ACP + NAD+ in the cytosol. 5-methyl-trans-hex-2-enoyl-ACPNAD+ oxidoreductase (A-specific) (EC 1.3.1.9), encoded by G348_RS0108680.
- 5-methyl-hexanoyl-ACP + H+ + Malonyl-[acyl-carrier protein] => 7-methyl-3-oxo-octanoyl-ACP + acyl carrier protein + CO2 in the cytosol. 5-methyl-hexanoyl-ACPmalonyl-[acyl-carrier-protein] C-acyltransferase (decarboxylating) (EC 2.3.1.41), encoded by G348_RS0108550 and G348_RS0108545.
- 7-methyl-3-oxo-octanoyl-ACP + H+ + NADPH <=> 7-methyl-3-hydroxy-octanoyl-ACP + NADP+ in the cytosol. 7-methyl-3-oxo-octanoyl-ACPNADP+ oxidoreductase (EC 1.1.1.100), encoded by G348_RS0109850.
- 7-methyl-3-hydroxy-octanoyl-ACP => 7-methyl-trans-oct-2-enoyl-ACP + H2O in the cytosol. 7-methyl-3-hydroxy-octanoyl-ACP hydro-lyase (EC 4.2.1.59), no gene assigned.
- 7-methyl-trans-oct-2-enoyl-ACP + H+ + NADH => 7-methyl-octanoyl-ACP + NAD+ in the cytosol. 7-methyl-trans-oct-2-enoyl-ACPNAD+ oxidoreductase (A-specific) (EC 1.3.1.9), encoded by G348_RS0108680.
- 7-methyl-octanoyl-ACP + H+ + Malonyl-[acyl-carrier protein] => 9-methyl-3-oxo-decanoyl-ACP + acyl carrier protein + CO2 in the cytosol. 7-methyl-octanoyl-ACPmalonyl-[acyl-carrier-protein] C-acyltransferase (decarboxylating) (EC 2.3.1.41), encoded by G348_RS0108545 and G348_RS0108550.
- 9-methyl-3-oxo-decanoyl-ACP + H+ + NADPH <=> 9-methyl-3-hydroxy-decanoyl-ACP + NADP+ in the cytosol. 9-methyl-3-oxo-decanoyl-ACPNADP+ oxidoreductase (EC 1.1.1.100), encoded by G348_RS0109850.
- 9-methyl-3-hydroxy-decanoyl-ACP => 9-methyl-trans-dec-2-enoyl-ACP + H2O in the cytosol. 9-methyl-3-hydroxy-decanoyl-ACP hydro-lyase (EC 4.2.1.59), no gene assigned.
- 9-methyl-trans-dec-2-enoyl-ACP + H+ + NADH => 9-methyl-decanoyl-ACP + NAD+ in the cytosol. 9-methyl-trans-dec-2-enoyl-ACPNAD+ oxidoreductase (A-specific) (EC 1.3.1.9), encoded by G348_RS0108680.
- 9-methyl-decanoyl-ACP + H+ + Malonyl-[acyl-carrier protein] => 11-methyl-3-oxo-dodecanoyl-ACP + acyl carrier protein + CO2 in the cytosol. 9-methyl-decanoyl-ACPmalonyl-[acyl-carrier-protein] C-acyltransferase (decarboxylating) (EC 2.3.1.41), encoded by G348_RS0108550 and G348_RS0108545.
- 11-methyl-3-oxo-dodecanoyl-ACP + H+ + NADPH <=> 11-methyl-3-hydroxy-dodecanoyl-ACP + NADP+ in the cytosol. 11-methyl-3-oxo-dodecanoyl-ACPNADP+ oxidoreductase (EC 1.1.1.100), encoded by G348_RS0109850.
- 11-methyl-3-hydroxy-dodecanoyl-ACP => 11-methyl-trans-dodec-2-enoyl-ACP + H2O in the cytosol. 11-methyl-3-hydroxy-dodecanoyl-ACP hydro-lyase (EC 4.2.1.59), no gene assigned.
- 11-methyl-trans-dodec-2-enoyl-ACP + H+ + NADH => 11-methyl-dodecanoyl-ACP + NAD+ in the cytosol. 11-methyl-trans-dodec-2-enoyl-ACPNAD+ oxidoreductase (A-specific) (EC 1.3.1.9), encoded by G348_RS0108680.
- 11-methyl-dodecanoyl-ACP + H+ + Malonyl-[acyl-carrier protein] => 13-methyl-3-oxo-tetra-decanoyl-ACP + acyl carrier protein + CO2 in the cytosol. 11-methyl-dodecanoyl-ACPmalonyl-[acyl-carrier-protein] C-acyltransferase (decarboxylating) (EC 2.3.1.41), encoded by G348_RS0108545 and G348_RS0108550.
- 13-methyl-3-oxo-tetra-decanoyl-ACP + H+ + NADPH <=> 13-methyl-3-hydroxy-tetra-decanoyl-ACP + NADP+ in the cytosol. 13-methyl-3-oxo-tetra-decanoyl-ACPNADP+ oxidoreductase (EC 1.1.1.100), encoded by G348_RS0109850.
- 13-methyl-3-hydroxy-tetra-decanoyl-ACP => 13-methyl-trans-tetra-dec-2-enoyl-ACP + H2O in the cytosol. 13-methyl-3-hydroxy-tetra-decanoyl-ACP hydro-lyase (EC 4.2.1.59), no gene assigned.
- 13-methyl-trans-tetra-dec-2-enoyl-ACP + H+ + NADH => 13-methyl-tetra-decanoyl-ACP + NAD+ in the cytosol. 13-methyl-trans-tetra-dec-2-enoyl-ACPNAD+ oxidoreductase (A-specific) (EC 1.3.1.9), encoded by G348_RS0108680.
- 13-methyl-tetra-decanoyl-ACP + H+ + Malonyl-[acyl-carrier protein] => 15-methyl-3-oxo-hexa-decanoyl-ACP + acyl carrier protein + CO2 in the cytosol. 13-methyl-tetra-decanoyl-ACPmalonyl-[acyl-carrier-protein] C-acyltransferase (decarboxylating) (EC 2.3.1.41), encoded by G348_RS0108550 and G348_RS0108545.
- 15-methyl-3-oxo-hexa-decanoyl-ACP + H+ + NADPH <=> 15-methyl-3-hydroxy-hexa-decanoyl-ACP + NADP+ in the cytosol. 15-methyl-3-oxo-hexa-decanoyl-ACPNADP+ oxidoreductase (EC 1.1.1.100), encoded by G348_RS0109850.
- 15-methyl-3-hydroxy-hexa-decanoyl-ACP => 15-methyl-trans-hexa-dec-2-enoyl-ACP + H2O in the cytosol. 15-methyl-3-hydroxy-hexa-decanoyl-ACP hydro-lyase (EC 4.2.1.59), no gene assigned.
- 15-methyl-trans-hexa-dec-2-enoyl-ACP + H+ + NADH => 15-methyl-hexa-decanoyl-ACP + NAD+ in the cytosol. 15-methyl-trans-hexa-dec-2-enoyl-ACPNAD+ oxidoreductase (A-specific) (EC 1.3.1.9), encoded by G348_RS0108680.
- 2-methylbutanoyl-ACP,2-methylbutyryl-ACP + H+ + Malonyl-[acyl-carrier protein] => 4-methyl-3-oxo-hexanoyl-ACP + acyl carrier protein + CO2 in the cytosol. 4-methyl-3-oxo-hexanoyl-ACPmalonyl-[acyl-carrier-protein] C-acyltransferase (decarboxylating) (EC 2.3.1.41), encoded by G348_RS0108545 and G348_RS0108550.
- 4-methyl-3-oxo-hexanoyl-ACP + H+ + NADPH <=> 4-methyl-3-hydroxy-hexanoyl-ACP + NADP+ in the cytosol. 4-methyl-3-oxo-hexanoyl-ACPNADP+ oxidoreductase (EC 1.1.1.100), encoded by G348_RS0109850.
- 4-methyl-3-hydroxy-hexanoyl-ACP => 4-methyl-trans-hex-2-enoyl-ACP + H2O in the cytosol. 4-methyl-3-hydroxy-hexanoyl-ACP hydro-lyase (EC 4.2.1.59), no gene assigned.
- 4-methyl-trans-hex-2-enoyl-ACP + H+ + NADH => 4-methyl-hexanoyl-ACP + NAD+ in the cytosol. 4-methyl-trans-hex-2-enoyl-ACPNAD+ oxidoreductase (A-specific) (EC 1.3.1.9), encoded by G348_RS0108680.
- 4-methyl-hexanoyl-ACP + H+ + Malonyl-[acyl-carrier protein] => 6-methyl-3-oxo-octanoyl-ACP + acyl carrier protein + CO2 in the cytosol. 4-methyl-hexanoyl-ACPmalonyl-[acyl-carrier-protein] C-acyltransferase (decarboxylating) (EC 2.3.1.41), encoded by G348_RS0108550 and G348_RS0108545.
- 6-methyl-3-oxo-octanoyl-ACP + H+ + NADPH <=> 6-methyl-3-hydroxy-octanoyl-ACP + NADP+ in the cytosol. 6-methyl-3-oxo-octanoyl-ACPNADP+ oxidoreductase (EC 1.1.1.100), encoded by G348_RS0109850.
- 6-methyl-3-hydroxy-octanoyl-ACP => 6-methyl-trans-oct-2-enoyl-ACP + H2O in the cytosol. 6-methyl-3-hydroxy-octanoyl-ACP hydro-lyase (EC 4.2.1.59), no gene assigned.
- 6-methyl-trans-oct-2-enoyl-ACP + H+ + NADH => 6-methyl-octanoyl-ACP + NAD+ in the cytosol. 6-methyl-trans-oct-2-enoyl-ACPNAD+ oxidoreductase (A-specific) (EC 1.3.1.9), encoded by G348_RS0108680.
- 6-methyl-octanoyl-ACP + H+ + Malonyl-[acyl-carrier protein] => 8-methyl-3-oxo-decanoyl-ACP + acyl carrier protein + CO2 in the cytosol. 6-methyl-octanoyl-ACPmalonyl-[acyl-carrier-protein] C-acyltransferase (decarboxylating) (EC 2.3.1.41), encoded by G348_RS0108550 and G348_RS0108545.
- 8-methyl-3-oxo-decanoyl-ACP + H+ + NADPH <=> 8-methyl-3-hydroxy-decanoyl-ACP + NADP+ in the cytosol. 8-methyl-3-oxo-decanoyl-ACPNADP+ oxidoreductase (EC 1.1.1.100), encoded by G348_RS0109850.
- 8-methyl-3-hydroxy-decanoyl-ACP => 8-methyl-trans-dec-2-enoyl-ACP + H2O in the cytosol. 8-methyl-3-hydroxy-decanoyl-ACP hydro-lyase (EC 4.2.1.59), no gene assigned.
- 8-methyl-trans-dec-2-enoyl-ACP + H+ + NADH => 8-methyl-decanoyl-ACP + NAD+ in the cytosol. 8-methyl-trans-dec-2-enoyl-ACPNAD+ oxidoreductase (A-specific) (EC 1.3.1.9), encoded by G348_RS0108680.
- 8-methyl-decanoyl-ACP + H+ + Malonyl-[acyl-carrier protein] => 10-methyl-3-oxo-dodecanoyl-ACP + acyl carrier protein + CO2 in the cytosol. 8-methyl-decanoyl-ACPmalonyl-[acyl-carrier-protein] C-acyltransferase (decarboxylating) (EC 2.3.1.41), encoded by G348_RS0108545 and G348_RS0108550.
- 10-methyl-3-oxo-dodecanoyl-ACP + H+ + NADPH <=> 10-methyl-3-hydroxy-dodecanoyl-ACP + NADP+ in the cytosol. 10-methyl-3-oxo-dodecanoyl-ACPNADP+ oxidoreductase (EC 1.1.1.100), encoded by G348_RS0109850.
- 10-methyl-3-hydroxy-dodecanoyl-ACP => 10-methyl-trans-dodec-2-enoyl-ACP + H2O in the cytosol. 10-methyl-3-hydroxy-dodecanoyl-ACP hydro-lyase (EC 4.2.1.59), no gene assigned.
- 10-methyl-trans-dodec-2-enoyl-ACP + H+ + NADH => 10-methyl-dodecanoyl-ACP + NAD+ in the cytosol. 10-methyl-trans-dodec-2-enoyl-ACPNAD+ oxidoreductase (A-specific) (EC 1.3.1.9), encoded by G348_RS0108680.
- 10-methyl-dodecanoyl-ACP + H+ + Malonyl-[acyl-carrier protein] => 12-methyl-3-oxo-tetra-decanoyl-ACP + acyl carrier protein + CO2 in the cytosol. 10-methyl-dodecanoyl-ACPmalonyl-[acyl-carrier-protein] C-acyltransferase (decarboxylating) (EC 2.3.1.41), encoded by G348_RS0108545 and G348_RS0108550.
- 12-methyl-3-oxo-tetra-decanoyl-ACP + H+ + NADPH <=> 12-methyl-3-hydroxy-tetra-decanoyl-ACP + NADP+ in the cytosol. 12-methyl-3-oxo-tetra-decanoyl-ACPNADP+ oxidoreductase (EC 1.1.1.100), encoded by G348_RS0109850.
- 12-methyl-3-hydroxy-tetra-decanoyl-ACP => 12-methyl-trans-tetra-dec-2-enoyl-ACP + H2O in the cytosol. 12-methyl-3-hydroxy-tetra-decanoyl-ACP hydro-lyase (EC 4.2.1.59), no gene assigned.
- 12-methyl-trans-tetra-dec-2-enoyl-ACP + H+ + NADH => 12-methyl-tetra-decanoyl-ACP + NAD+ in the cytosol. 12-methyl-trans-tetra-dec-2-enoyl-ACPNAD+ oxidoreductase (A-specific) (EC 1.3.1.9), encoded by G348_RS0108680.
- 12-methyl-tetra-decanoyl-ACP + H+ + Malonyl-[acyl-carrier protein] => 14-methyl-3-oxo-hexa-decanoyl-ACP + acyl carrier protein + CO2 in the cytosol. 12-methyl-tetra-decanoyl-ACPmalonyl-[acyl-carrier-protein] C-acyltransferase (decarboxylating) (EC 2.3.1.41), encoded by G348_RS0108550 and G348_RS0108545.
- 14-methyl-3-oxo-hexa-decanoyl-ACP + H+ + NADPH <=> 14-methyl-3-hydroxy-hexa-decanoyl-ACP + NADP+ in the cytosol. 14-methyl-3-oxo-hexa-decanoyl-ACPNADP+ oxidoreductase (EC 1.1.1.100), encoded by G348_RS0109850.
- 14-methyl-3-hydroxy-hexa-decanoyl-ACP => 14-methyl-trans-hexa-dec-2-enoyl-ACP + H2O in the cytosol. 14-methyl-3-hydroxy-hexa-decanoyl-ACP hydro-lyase (EC 4.2.1.59), no gene assigned.
- 14-methyl-trans-hexa-dec-2-enoyl-ACP + H+ + NADH => 14-methyl-hexa-decanoyl-ACP + NAD+ in the cytosol. 14-methyl-trans-hexa-dec-2-enoyl-ACPNAD+ oxidoreductase (A-specific) (EC 1.3.1.9), encoded by G348_RS0108680.
- H+ + NADH + trans-Oct-2-enoyl-CoA => NAD+ + Octanoyl-CoA (n-C8:0CoA) in the cytosol. acyl-CoA dehydrogenase (octanoyl-CoA), reversed (EC 1.3.8.7, 1.3.8.8), encoded by G348_RS0112445 or G348_RS0101010.
- trans-Dec-2-enoyl-CoA + H+ + NADH => Decanoyl-CoA (n-C10:0CoA) + NAD+ in the cytosol. acyl-CoA dehydrogenase (decanoyl-CoA), reversed (EC 1.3.8.7, 1.3.8.8), encoded by G348_RS0101010 or G348_RS0112445.
- trans-Dodec-2-enoyl-CoA + H+ + NADH => Dodecanoyl-CoA (n-C12:0CoA) + NAD+ in the cytosol. acyl-CoA dehydrogenase (dodecanoyl-CoA), reversed (EC 1.3.8.7, 1.3.8.8), encoded by G348_RS0101010 or G348_RS0112445.
- H+ + NADH + trans-Tetradec-2-enoyl-CoA => NAD+ + Tetradecanoyl-CoA (n-C14:0CoA) in the cytosol. acyl-CoA dehydrogenase (tetradecanoyl-CoA), reversed (EC 1.3.8.7, 1.3.8.8), encoded by G348_RS0101010 or G348_RS0112445.
- H+ + trans-Hexadec-2-enoyl-CoA + NADH => NAD+ + Palmitoyl-CoA (n-C16:0CoA) in the cytosol. acyl-CoA dehydrogenase (hexadecanoyl-CoA), irreversible (EC 1.3.8.7, 1.3.8.8), encoded by G348_RS0112445 or G348_RS0101010.
- 10-methyl-trans-undec-2-enoyl-ACP + H+ + NADH => 10-methyl-undecanoyl-ACP + NAD+ in the cytosol. 10-methyl-trans-undec-2-enoyl-ACPNAD+ oxidoreductase (A-specific) (EC 1.3.1.9), encoded by G348_RS0108680.
- 10-methyl-undecanoyl-ACP + H+ + Malonyl-[acyl-carrier protein] => 12-methyl-3-oxo-tridecanoyl-ACP + acyl carrier protein + CO2 in the cytosol. 10-methyl-undecanoyl-ACPmalonyl-[acyl-carrier-protein] C-acyltransferase (decarboxylating) (EC 2.3.1.41), encoded by G348_RS0108550 and G348_RS0108545.
- 12-methyl-3-oxo-tridecanoyl-ACP + H+ + NADPH <=> 12-methyl-3-hydroxy-tridecanoyl-ACP + NADP+ in the cytosol. 12-methyl-3-oxo-tridecanoyl-ACPNADP+ oxidoreductase (EC 1.1.1.100), encoded by G348_RS0109850.
- 12-methyl-trans-tridec-2-enoyl-ACP + H+ + NADH => 12-methyl-tridecanoyl-ACP + NAD+ in the cytosol. 12-methyl-trans-tridec-2-enoyl-ACPNAD+ oxidoreductase (A-specific) (EC 1.3.1.9), encoded by G348_RS0108680.
- 12-methyl-tridecanoyl-ACP + H+ + Malonyl-[acyl-carrier protein] => 14-methyl-3-oxo-pentadecanoyl-ACP + acyl carrier protein + CO2 in the cytosol. 12-methyl-tridecanoyl-ACPmalonyl-[acyl-carrier-protein] C-acyltransferase (decarboxylating) (EC 2.3.1.41), encoded by G348_RS0108550 and G348_RS0108545.
- 14-methyl-3-oxo-pentadecanoyl-ACP + H+ + NADPH <=> 14-methyl-3-hydroxy-pentadecanoyl-ACP + NADP+ in the cytosol. 14-methyl-3-oxo-pentadecanoyl-ACPNADP+ oxidoreductase (EC 1.1.1.100), encoded by G348_RS0109850.
- 14-methyl-trans-pentadec-2-enoyl-ACP + H+ + NADH => 14-methyl-pentadecanoyl-ACP + NAD+ in the cytosol. 14-methyl-trans-pentadec-2-enoyl-ACPNAD+ oxidoreductase (A-specific) (EC 1.3.1.9), encoded by G348_RS0108680.
- 4-methyl-trans-pent-2-enoyl-ACP + H+ + NADH => 4-methyl-pentanoyl-ACP + NAD+ in the cytosol. 4-methyl-trans-pent-2-enoyl-ACPNAD+ oxidoreductase (A-specific) (EC 1.3.1.9), encoded by G348_RS0108680.
- 4-methyl-pentanoyl-ACP + H+ + Malonyl-[acyl-carrier protein] => 6-methyl-3-oxo-heptanoyl-ACP + acyl carrier protein + CO2 in the cytosol. 4-methyl-pentanoyl-ACPmalonyl-[acyl-carrier-protein] C-acyltransferase (decarboxylating) (EC 2.3.1.41), encoded by G348_RS0108545 and G348_RS0108550.
- 6-methyl-3-oxo-heptanoyl-ACP + H+ + NADPH <=> 6-methyl-3-hydroxy-heptanoyl-ACP + NADP+ in the cytosol. 6-methyl-3-oxo-heptanoyl-ACPNADP+ oxidoreductase (EC 1.1.1.100), encoded by G348_RS0109850.
- 6-methyl-trans-hept-2-enoyl-ACP + H+ + NADH => 6-methyl-heptanoyl-ACP + NAD+ in the cytosol. 6-methyl-trans-hept-2-enoyl-ACPNAD+ oxidoreductase (A-specific) (EC 1.3.1.9), encoded by G348_RS0108680.
- 6-methyl-heptanoyl-ACP + H+ + Malonyl-[acyl-carrier protein] => 8-methyl-3-oxo-nonanoyl-ACP + acyl carrier protein + CO2 in the cytosol. 6-methyl-heptanoyl-ACPmalonyl-[acyl-carrier-protein] C-acyltransferase (decarboxylating) (EC 2.3.1.41), encoded by G348_RS0108550 and G348_RS0108545.
- 8-methyl-3-oxo-nonanoyl-ACP + H+ + NADPH <=> 8-methyl-3-hydroxy-nonanoyl-ACP + NADP+ in the cytosol. 8-methyl-3-oxo-nonanoyl-ACPNADP+ oxidoreductase (EC 1.1.1.100), encoded by G348_RS0109850.
- 8-methyl-trans-non-2-enoyl-ACP + H+ + NADH => 8-methyl-nonanoyl-ACP + NAD+ in the cytosol. 8-methyl-trans-non-2-enoyl-ACPNAD+ oxidoreductase (A-specific) (EC 1.3.1.9), encoded by G348_RS0108680.
- 8-methyl-nonanoyl-ACP + H+ + Malonyl-[acyl-carrier protein] => 10-methyl-3-oxo-undecanoyl-ACP + acyl carrier protein + CO2 in the cytosol. 8-methyl-nonanoyl-ACPmalonyl-[acyl-carrier-protein] C-acyltransferase (decarboxylating) (EC 2.3.1.41), encoded by G348_RS0108545 and G348_RS0108550.
- 10-methyl-3-oxo-undecanoyl-ACP + H+ + NADPH <=> 10-methyl-3-hydroxy-undecanoyl-ACP + NADP+ in the cytosol. 10-methyl-3-oxo-undecanoyl-ACPNADP+ oxidoreductase (EC 1.1.1.100), encoded by G348_RS0109850.
- 2-methylcrotonoyl-CoA(4-) + H2O <=> (2S,3S)-3-hydroxy-2-methylbutanoyl-CoA(4-) in the cytosol. 2-Methylprop-2-enoyl-CoA (2-Methylbut-2-enoyl-CoA) (EC 4.2.1.17), encoded by G348_RS0112720.
- (2S,3S)-3-hydroxy-2-methylbutanoyl-CoA(4-) + NAD+ <=> 2-methylacetoacetyl-CoA(4-) + H+ + NADH in the cytosol. 3-hydroxyacyl-CoA dehydrogenase (2-Methylacetoacetyl-CoA) (EC 1.1.1.35), encoded by (G348_RS0104655 or G348_RS0112720) and G348_RS0112720.
- ATP + CoA + tetradecanoate (n-C14:0) => AMP + Diphosphate + Tetradecanoyl-CoA (n-C14:0CoA) in the cytosol. Fatty-Acid- Coenzyme A Ligase (Tetradecanoate) (EC 6.2.1.3), encoded by G348_RS0112730 or G348_RS0106730 or G348_RS0112465.
- ATP + CoA + Hexadecanoate (n-C16:0) => AMP + Palmitoyl-CoA (n-C16:0CoA) + Diphosphate in the cytosol. C160 Fatty Acid Activation (EC 6.2.1.3), encoded by G348_RS0112465 or G348_RS0112730 or G348_RS0106730.
- ATP + CoA + Hexadecenoate (n-C16:1) <=> AMP + Hexadecenoyl-CoA (n-C16:1CoA) + Diphosphate in the cytosol. Fatty-Acid- Coenzyme A Ligase (Hexadecenoate), encoded by G348_RS0112465 or G348_RS0112730 or G348_RS0106730.
- ATP + CoA + octadecanoate (n-C18:0) => AMP + Diphosphate + Stearoyl-CoA (n-C18:0CoA) in the cytosol. C180 Fatty Acid Activation (EC 6.2.1.3), encoded by G348_RS0112465 or G348_RS0112730 or G348_RS0106730.
- ATP + CoA + octadecenoate (n-C18:1) => AMP + Octadecenoyl-CoA (n-C18:1CoA) + Diphosphate in the cytosol. C181 Fatty Acid Activation (EC 6.2.1.3), encoded by G348_RS0112730 or G348_RS0106730 or G348_RS0112465.
- ATP + CoA + Fatty acid (Anteiso-C15:0) <=> fa4coa,Anteiso-C15:0 CoA Anteisopentadecanoyl-CoA + AMP + Diphosphate in the cytosol. fatty-acid--CoA ligase (ANTEISO15) (EC 6.2.1.3), encoded by G348_RS0112465 or G348_RS0106730 or G348_RS0112730.
- ATP + CoA + Fatty acid (Anteiso-C17:0) <=> fa12coa,Anteiso-C17:0 CoA Anteisoheptadecanoyl-CoA + AMP + Diphosphate in the cytosol. fatty-acid--CoA ligase (ANTEISO17) (EC 6.2.1.3), encoded by G348_RS0112730 or G348_RS0106730 or G348_RS0112465.
- ATP + CoA + Fatty acid (Iso-C14:0) <=> AMP + fa1coa,Iso-C14:0 CoA Isotetradecanoyl-CoA + Diphosphate in the cytosol. fatty-acid--CoA ligase (ISO14) (EC 6.2.1.3), encoded by G348_RS0112730 or G348_RS0106730 or G348_RS0112465.
- ATP + CoA + Fatty acid (Iso-C15:0) <=> AMP + fa3coa,Iso-C15:0 CoA Isopentadecanoyl-CoA + Diphosphate in the cytosol. fatty-acid--CoA ligase (ISO15) (EC 6.2.1.3), encoded by G348_RS0112465 or G348_RS0106730 or G348_RS0112730.
- ATP + CoA + Fatty acid (iso-C16:0) <=> AMP + fa6coa,Iso-C16:0 CoA Isohexadecanoyl-CoA + Diphosphate in the cytosol. fatty-acid--CoA ligase (ISO16) (EC 6.2.1.3), encoded by G348_RS0112730 or G348_RS0106730 or G348_RS0112465.
- ATP + CoA + Fatty acid (Iso-C17:0) <=> AMP + fa11coa, Iso-C17:0 CoA Isoheptadecanoyl-CoA + Diphosphate in the cytosol. fatty-acid--CoA ligase (ISO17) (EC 6.2.1.3), encoded by G348_RS0112465 or G348_RS0106730 or G348_RS0112730.
- Acetoacetyl-CoA + H+ + NADH <=> (S)-3-hydroxybutanoyl-CoA(4-) + NAD+ in the cytosol. 3-hydroxyacyl-CoA dehydrogenase (acetoacetyl-CoA) (EC 1.1.1.35), encoded by G348_RS0112720 and (G348_RS0112720 or G348_RS0104655).
- 3-Oxohexanoyl-CoA + H+ + NADH <=> (S)-3-Hydroxyhexanoyl-CoA + NAD+ in the cytosol. 3-hydroxyacyl-CoA dehydrogenase (3-oxohexanoyl-CoA) (EC 1.1.1.35), encoded by (G348_RS0112720 or G348_RS0104655) and G348_RS0112720.
- 3-Oxooctanoyl-CoA + H+ + NADH <=> (S)-3-Hydroxyoctanoyl-CoA + NAD+ in the cytosol. 3-hydroxyacyl-CoA dehydrogenase (3-oxooctanoyl-CoA) (EC 1.1.1.35), encoded by (G348_RS0104655 or G348_RS0112720) and G348_RS0112720.
- 3-Oxodecanoyl-CoA + H+ + NADH <=> (S)-3-Hydroxydecanoyl-CoA + NAD+ in the cytosol. 3-hydroxyacyl-CoA dehydrogenase (3-oxodecanoyl-CoA) (EC 1.1.1.35), encoded by G348_RS0112720 and (G348_RS0104655 or G348_RS0112720).
- 3-Oxododecanoyl-CoA + H+ + NADH <=> (S)-3-Hydroxydodecanoyl-CoA + NAD+ in the cytosol. 3-hydroxyacyl-CoA dehydrogenase (3-oxododecanoyl-CoA) (EC 1.1.1.35), encoded by G348_RS0112720 and (G348_RS0104655 or G348_RS0112720).
- 3-Oxotetradecanoyl-CoA + H+ + NADH <=> (S)-3-Hydroxytetradecanoyl-CoA + NAD+ in the cytosol. 3-hydroxyacyl-CoA dehydrogenase (3-oxotetradecanoyl-CoA) (EC 1.1.1.35), encoded by (G348_RS0104655 or G348_RS0112720) and G348_RS0112720.
- 3-oxopalmitoyl-CoA(4-) + H+ + NADH <=> (S)-3-Hydroxyhexadecanoyl-CoA + NAD+ in the cytosol. 3-hydroxyacyl-CoA dehydrogenase (3-oxohexadecanoyl-CoA) (EC 1.1.1.35), encoded by G348_RS0112720 and (G348_RS0112720 or G348_RS0104655).
- (3S)-3-Hydroxyadipyl-CoA + NAD+ => H+ + NADH + 3-Oxoadipyl-CoA in the cytosol. 3-hydroxyadipyl-CoA dehydrogenase (NADH) (EC 1.1.1.35), encoded by (G348_RS0112720 or G348_RS0104655) and G348_RS0112720.
- Acetyl-ACP + H+ + Malonyl-[acyl-carrier protein] => acyl carrier protein + Acetoacetyl-ACP + CO2 in the cytosol. beta-ketoacyl-ACP synthase (EC 2.3.1.41), encoded by G348_RS0108550 and G348_RS0108545.
- Acetoacetyl-ACP + H+ + NADPH <=> (3R)-3-Hydroxyacyl-[acyl-carrier protein] + NADP+ in the cytosol. 3-oxoacyl-[acyl-carrier-protein] reductase (n-C4:0) (EC 1.1.1.100), encoded by G348_RS0109850.
- (3R)-3-Hydroxyacyl-[acyl-carrier protein] => But-2-enoyl-[acyl-carrier protein] + H2O in the cytosol. 3-hydroxyacyl-[acyl-carrier-protein] dehydratase (n-C4:0) (EC 4.2.1.59), no gene assigned.
- But-2-enoyl-[acyl-carrier protein] + H+ + NADH => Butyryl-ACP (n-C4:0ACP) + NAD+ in the cytosol. enoyl-[acyl-carrier-protein] reductase (NADH) (n-C4:0) (EC 1.3.1.9), encoded by G348_RS0108680.
- Butyryl-ACP (n-C4:0ACP) + H+ + Malonyl-[acyl-carrier protein] => 3-Oxohexanoyl-[acyl-carrier protein] + acyl carrier protein + CO2 in the cytosol. 3-oxoacyl-[acyl-carrier-protein] synthase (n-C6:0) (EC 2.3.1.41), encoded by G348_RS0108550 and G348_RS0108545.
- 3-Oxohexanoyl-[acyl-carrier protein] + H+ + NADPH <=> (R)-3-Hydroxyhexanoyl-[acyl-carrier protein] + NADP+ in the cytosol. 3-oxoacyl-[acyl-carrier-protein] reductase (n-C6:0) (EC 1.1.1.100), encoded by G348_RS0109850.
- (R)-3-Hydroxyhexanoyl-[acyl-carrier protein] => H2O + trans-Hex-2-enoyl-[acyl-carrier protein] in the cytosol. 3-hydroxyacyl-[acyl-carrier-protein] dehydratase (n-C6:0) (EC 4.2.1.59), no gene assigned.
- H+ + NADH + trans-Hex-2-enoyl-[acyl-carrier protein] => Hexanoyl-ACP (n-C6:0ACP) + NAD+ in the cytosol. enoyl-[acyl-carrier-protein] reductase (NADH) (n-C6:0) (EC 1.3.1.9), encoded by G348_RS0108680.
- H+ + Hexanoyl-ACP (n-C6:0ACP) + Malonyl-[acyl-carrier protein] => 3-Oxooctanoyl-[acyl-carrier protein] + acyl carrier protein + CO2 in the cytosol. 3-oxoacyl-[acyl-carrier-protein] synthase (n-C8:0) (EC 2.3.1.41), encoded by G348_RS0108545 and G348_RS0108550.
- 3-Oxooctanoyl-[acyl-carrier protein] + H+ + NADPH <=> (R)-3-Hydroxyoctanoyl-[acyl-carrier protein] + NADP+ in the cytosol. 3-oxoacyl-[acyl-carrier-protein] reductase (n-C8:0) (EC 1.1.1.100), encoded by G348_RS0109850.
- (R)-3-Hydroxyoctanoyl-[acyl-carrier protein] => H2O + trans-Oct-2-enoyl-[acyl-carrier protein] in the cytosol. 3-hydroxyacyl-[acyl-carrier-protein] dehydratase (n-C8:0) (EC 4.2.1.59), no gene assigned.
- H+ + NADH + trans-Oct-2-enoyl-[acyl-carrier protein] => NAD+ + Octanoyl-ACP (n-C8:0ACP) in the cytosol. enoyl-[acyl-carrier-protein] reductase (NADH) (n-C8:0) (EC 1.3.1.9), encoded by G348_RS0108680.
- H+ + Malonyl-[acyl-carrier protein] + Octanoyl-ACP (n-C8:0ACP) => 3-Oxodecanoyl-[acyl-carrier protein] + acyl carrier protein + CO2 in the cytosol. 3-oxoacyl-[acyl-carrier-protein] synthase (n-C10:0) (EC 2.3.1.41), encoded by G348_RS0108550 and G348_RS0108545.
- 3-Oxodecanoyl-[acyl-carrier protein] + H+ + NADPH <=> (R)-3-Hydroxydecanoyl-[acyl-carrier protein] + NADP+ in the cytosol. 3-oxoacyl-[acyl-carrier-protein] reductase (n-C10:0) (EC 1.1.1.100), encoded by G348_RS0109850.
- (R)-3-Hydroxydecanoyl-[acyl-carrier protein] => H2O + trans-Dec-2-enoyl-[acyl-carrier protein] in the cytosol. 3-hydroxyacyl-[acyl-carrier-protein] dehydratase (n-C10:0) (EC 4.2.1.59), no gene assigned.
- H+ + NADH + trans-Dec-2-enoyl-[acyl-carrier protein] => Decanoyl-ACP (n-C10:0ACP) + NAD+ in the cytosol. enoyl-[acyl-carrier-protein] reductase (NADH) (n-C10:0) (EC 1.3.1.9), encoded by G348_RS0108680.
- Decanoyl-ACP (n-C10:0ACP) + H+ + Malonyl-[acyl-carrier protein] => 3-Oxododecanoyl-[acyl-carrier protein] + acyl carrier protein + CO2 in the cytosol. 3-oxoacyl-[acyl-carrier-protein] synthase (n-C12:0) (EC 2.3.1.41), encoded by G348_RS0108550 and G348_RS0108545.
- 3-Oxododecanoyl-[acyl-carrier protein] + H+ + NADPH <=> (R)-3-Hydroxydodecanoyl-[acyl-carrier protein] + NADP+ in the cytosol. 3-oxoacyl-[acyl-carrier-protein] reductase (n-C12:0) (EC 1.1.1.100), encoded by G348_RS0109850.
- (R)-3-Hydroxydodecanoyl-[acyl-carrier protein] => H2O + trans-Dodec-2-enoyl-[acyl-carrier protein] in the cytosol. 3-hydroxyacyl-[acyl-carrier-protein] dehydratase (n-C12:0) (EC 4.2.1.59), no gene assigned.
- H+ + NADH + trans-Dodec-2-enoyl-[acyl-carrier protein] => Dodecanoyl-ACP (n-C12:0ACP) + NAD+ in the cytosol. enoyl-[acyl-carrier-protein] reductase (NADH) (n-C12:0) (EC 1.3.1.9), encoded by G348_RS0108680.
- Dodecanoyl-ACP (n-C12:0ACP) + H+ + Malonyl-[acyl-carrier protein] => 3-Oxotetradecanoyl-[acyl-carrier protein] + acyl carrier protein + CO2 in the cytosol. 3-oxoacyl-[acyl-carrier-protein] synthase (n-C14:0) (EC 2.3.1.41), encoded by G348_RS0108545 and G348_RS0108550.
- 3-Oxotetradecanoyl-[acyl-carrier protein] + H+ + NADPH <=> (R)-3-Hydroxytetradecanoyl-[acyl-carrier protein] + NADP+ in the cytosol. 3-oxoacyl-[acyl-carrier-protein] reductase (n-C14:0) (EC 1.1.1.100), encoded by G348_RS0109850.
- (R)-3-Hydroxytetradecanoyl-[acyl-carrier protein] => H2O + trans-Tetradec-2-enoyl-[acyl-carrier protein] in the cytosol. 3-hydroxyacyl-[acyl-carrier-protein] dehydratase (n-C14:0) (EC 4.2.1.59), no gene assigned.
- H+ + NADH + trans-Tetradec-2-enoyl-[acyl-carrier protein] => Myristoyl-ACP (n-C14:0ACP) + NAD+ in the cytosol. enoyl-[acyl-carrier-protein] reductase (NADH) (n-C14:0) (EC 1.3.1.9), encoded by G348_RS0108680.
- H+ + Malonyl-[acyl-carrier protein] + Myristoyl-ACP (n-C14:0ACP) => 3-Oxohexadecanoyl-[acyl-carrier protein] + acyl carrier protein + CO2 in the cytosol. 3-oxoacyl-[acyl-carrier-protein] synthase (n-C16:0) (EC 2.3.1.41), encoded by G348_RS0108550 and G348_RS0108545.
- 3-Oxohexadecanoyl-[acyl-carrier protein] + H+ + NADPH <=> R-3-hydroxypalmitoyl-[acyl-carrier protein] + NADP+ in the cytosol. 3-oxoacyl-[acyl-carrier-protein] reductase (n-C16:0) (EC 1.1.1.100), encoded by G348_RS0109850.
- R-3-hydroxypalmitoyl-[acyl-carrier protein] => H2O + trans-Hexadec-2-enoyl-[acyl-carrier protein] in the cytosol. 3-hydroxyacyl-[acyl-carrier-protein] dehydratase (n-C16:0) (EC 4.2.1.59), no gene assigned.
- H+ + NADH + trans-Hexadec-2-enoyl-[acyl-carrier protein] => NAD+ + Palmitoyl-ACP (n-C16:0ACP) in the cytosol. enoyl-[acyl-carrier-protein] reductase (NADH) (n-C16:0) (EC 1.3.1.9), encoded by G348_RS0108680.
- H+ + Malonyl-[acyl-carrier protein] + Palmitoyl-ACP (n-C16:0ACP) => 3-Oxooctadecanoyl-[acyl-carrier protein] + acyl carrier protein + CO2 in the cytosol. 3-oxoacyl-[acyl-carrier-protein] synthase (n-C18:0) (EC 2.3.1.41), encoded by G348_RS0108545 and G348_RS0108550.
- 3-Oxooctadecanoyl-[acyl-carrier protein] + H+ + NADPH <=> (R)-3-Hydroxyoctadecanoyl-[acyl-carrier protein] + NADP+ in the cytosol. 3-oxoacyl-[acyl-carrier-protein] reductase (n-C18:0) (EC 1.1.1.100), encoded by G348_RS0109850.
- (R)-3-Hydroxyoctadecanoyl-[acyl-carrier protein] => H2O + trans-octadec-2-enoyl-[acyl-carrier protein] in the cytosol. 3-hydroxyacyl-[acyl-carrier-protein] dehydratase (n-C18:0) (EC 4.2.1.59), no gene assigned.
- H+ + NADH + trans-octadec-2-enoyl-[acyl-carrier protein] => NAD+ + Octadecanoyl-ACP (n-C18:0ACP) in the cytosol. enoyl-[acyl-carrier-protein] reductase (NADH) (n-C18:0) (EC 1.3.1.9), encoded by G348_RS0108680.